One subsystem of GCF_964062635.1_Pediococcus_ethanolidurans_CIRM-BIA2669_protein_gapfilled_noO2_appliedMedium (Shinzen31/models_gapfilled), a genome-scale metabolic model of an organism or community that the file does not name: 11 reactions and 19 genes.
The model file names no subsystems; reactions are grouped by the subsystem or pathway that their identifiers have in BiGG, VMH, KEGG or MetaCyc, so a group may be only a fragment of its pathway.

- Glyceraldehyde3-phosphate <-> Glycerone-phosphate in the cytosol. D-glyceraldehyde-3-phosphate aldose-ketose-isomerase (EC 5.3.1.1), encoded by WP_216754654.1.
- 2-Phospho-D-glycerate <-> H2O + Phosphoenolpyruvate in the cytosol. 2-phospho-D-glycerate hydro-lyase (phosphoenolpyruvate-forming) (EC 4.2.1.11), encoded by WP_057784285.1.
- Ethanol + NAD <-> Acetaldehyde + NADH + H+ in the cytosol. Ethanol:NAD+ oxidoreductase (EC 1.1.1.1, 1.1.1.71), encoded by WP_216762570.1 or WP_216753229.1 or WP_216754405.1.
- H2O + Salicin-6P -> Saligenin + beta-D-Glucose 6-phosphate in the cytosol. Salicin 6-phosphate glucohydrolase (EC 3.2.1.86), encoded by WP_216762690.1 or WP_216754081.1 or WP_216762977.1 or WP_367369346.1 or WP_263766007.1 or WP_216753744.1.
- beta-D-Glucose 6-phosphate <-> D-fructose-6-phosphate in the cytosol. beta-D-Glucose 6-phosphate ketol-isomerase (EC 5.3.1.9), encoded by WP_216763176.1.
- H2O + Arbutin-6P -> Quinol + beta-D-Glucose 6-phosphate in the cytosol. Arbutin 6-phosphate glucohydrolase (EC 3.2.1.86), encoded by WP_216762690.1 or WP_216754081.1 or WP_216762977.1 or WP_367369346.1 or WP_263766007.1 or WP_216753744.1.
- NAD + L-Lactate <-> NADH + Pyruvate + H+ in the cytosol. (S)-Lactate:NAD+ oxidoreductase (EC 1.1.1.27), encoded by WP_057807589.1 or WP_216754388.1.
- ATP + Pyruvate -> ADP + Phosphoenolpyruvate + H+ in the cytosol. ATP:pyruvate 2-O-phosphotransferase (EC 2.7.1.40), encoded by WP_367369400.1.
- 2-Phospho-D-glycerate <-> 3-Phosphoglycerate in the cytosol. 2-Phospho-D-glycerate 2,3-phosphomutase (EC 5.4.2.1, 5.4.2.11, 5.4.2.12), encoded by WP_216753297.1 or WP_216753523.1.
- ATP + 3-Phosphoglycerate <-> 1,3-Bisphospho-D-glycerate + ADP in the cytosol. ATP:3-phospho-D-glycerate 1-phosphotransferase (EC 2.7.2.3), encoded by WP_216754653.1.
- NAD + Phosphate + Glyceraldehyde3-phosphate <-> NADH + H+ + 1,3-Bisphospho-D-glycerate in the cytosol. D-Glyceraldehyde-3-phosphate:NAD+ oxidoreductase(phosphorylating) (EC 1.2.1.12, 1.2.1.59), encoded by WP_057806716.1.

Genes: WP_216754654.1, WP_216754653.1, WP_367369400.1, WP_057784285.1, WP_216762570.1, WP_216753229.1, WP_216754405.1, WP_216762690.1, WP_216754081.1, WP_216762977.1, WP_367369346.1, WP_263766007.1, WP_216753744.1, WP_057807589.1, WP_216754388.1, WP_216763176.1, WP_216753297.1, WP_216753523.1, WP_057806716.1

Subsystem: Glycolysis / Gluconeogenesis